Terpenoid backbone biosynthesis in an organism or community that the file does not name
Subsystem of Metapenta model (FLAGlab/MetaPeNTACore), a genome-scale metabolic model of an organism or community that the file does not name. It holds 22 reactions and 1 gene.
The model file names no subsystems; reactions are grouped by the subsystem or pathway that their identifiers have in BiGG, VMH, KEGG or MetaCyc, so a group may be only a fragment of its pathway.

- ATP; + (R)-Mevalonate; ⇌ ADP; + (R)-5-Phosphomevalonate;. ATP:(R)-mevalonate 5-phosphotransferase, no gene assigned.
- ATP; + (R)-5-Diphosphomevalonate; ⇌ ADP; + Orthophosphate; + Isopentenyl diphosphate; + CO2;. ATP:(R)-5-diphosphomevalonate carboxy-lyase (adding ATP; isopentenyl-diphosphate-forming);, no gene assigned.
- ATP; + (R)-5-Phosphomevalonate; ⇌ ADP; + (R)-5-Diphosphomevalonate;. ATP:(R)-5-phosphomevalonate phosphotransferase, no gene assigned.
- ATP; + Isopentenyl phosphate; ⇌ ADP; + Isopentenyl diphosphate;. ATP:isopentenyl phosphate phosphotransferase, no gene assigned.
- Dimethylallyl diphosphate; + Isopentenyl diphosphate; ⇌ Diphosphate; + Geranyl diphosphate. dimethylallyl-diphosphate:isopentenyl-diphosphate dimethylallyltranstransferase, no gene assigned.
- Geranyl diphosphate + Isopentenyl diphosphate; ⇌ Diphosphate; + trans,trans-Farnesyl diphosphate;. geranyl-diphosphate:isopentenyl-diphosphate geranyltrans-transferase, no gene assigned.
- trans,trans-Farnesyl diphosphate; + Isopentenyl diphosphate; ⇌ Diphosphate; + Geranylgeranyl diphosphate;. trans,trans-farnesyl-diphosphate:isopentenyl-diphosphate farnesyltranstransferase, no gene assigned.
- trans,trans-Farnesyl diphosphate; + Isopentenyl diphosphate; ⇌ ditrans,polycis-Polyprenyl diphosphate; + Diphosphate;. (2E,6E)-farnesyl-diphosphate:isopentenyl-diphosphate cistransferase (adding 10-55 isopentenyl units), no gene assigned.
- 2-C-Methyl-D-erythritol 4-phosphate + CTP; ⇌ 4-(Cytidine 5'-diphospho)-2-C-methyl-D-erythritol + Diphosphate;. CTP: 2-C-methyl-D-erythritol 4-phosphate cytidylyltransferase, no gene assigned.
- Geranyl diphosphate + 7 Isopentenyl diphosphate; ⇌ all-trans-Nonaprenyl diphosphate; + 7 Diphosphate;. geranyl-diphosphate:isopentenyl-diphosphate transtransferase (adding 7 isopentenyl units), no gene assigned.
- Geranylgeranyl diphosphate; + 5 Isopentenyl diphosphate; ⇌ all-trans-Nonaprenyl diphosphate; + 5 Diphosphate;. geranylgeranyl-diphosphate:isopentenyl-diphosphate transtransferase (adding 5 isopentenyl units), no gene assigned.
- Geranylgeranyl diphosphate; + 3 H+; + 3 NADPH; ⇌ Phytyl diphosphate + 3 NADP+;. geranylgeranyl reductase, no gene assigned.
- (R)-Mevalonate; + CoA; + 2 NADP+; ⇌ (S)-3-Hydroxy-3-methylglutaryl-CoA; + 2 NADPH; + 2 H+;. (R)-mevalonate:NADP+ oxidoreductase (CoA acylating), no gene assigned.
- 2-C-Methyl-D-erythritol 4-phosphate + NADP+; ⇌ 1-Deoxy-D-xylulose 5-phosphate + NADPH; + H+;. 1-deoxy-D-xylulose-5-phosphate isomeroreductase, no gene assigned.
- 1-Hydroxy-2-methyl-2-butenyl 4-diphosphate; + 2 Reduced ferredoxin; + 2 H+; ⇌ Isopentenyl diphosphate; + 2 Oxidized ferredoxin; + H2O;. isopentenyl-diphosphate:ferredoxin oxidoreductase, no gene assigned.
- Dimethylallyl diphosphate; + 2 Oxidized ferredoxin; + H2O; ⇌ 1-Hydroxy-2-methyl-2-butenyl 4-diphosphate; + 2 Reduced ferredoxin; + 2 H+;. dimethylallyl diphosphate:ferredoxin oxidoreductase, no gene assigned.
- 2-C-Methyl-D-erythritol 2,4-cyclodiphosphate; + 2 Reduced ferredoxin; ⇌ 1-Hydroxy-2-methyl-2-butenyl 4-diphosphate; + H2O; + 2 Oxidized ferredoxin;. (E)-4-hydroxy-3-methylbut-2-en-1-yl-diphosphate:oxidized ferredoxin oxidoreductase (hydrating), no gene assigned.
- Farnesylcysteine; + Oxygen; + H2O; ⇌ 2-trans,6-trans-Farnesal; + L-Cysteine; + Hydrogen peroxide;. S-(2E,6E)-farnesyl-L-cysteine oxidase, no gene assigned.
- S-Farnesyl protein; + H2O; ⇌ Protein C-terminal S-farnesyl-L-cysteine + Peptide. CAAX protease, encoded by 3.4.22.-.
- S-Adenosyl-L-methionine; + Protein C-terminal S-farnesyl-L-cysteine ⇌ S-Adenosyl-L-homocysteine; + Protein C-terminal S-farnesyl-L-cysteine methyl ester. S-adenosyl-L-methionine:protein-C-terminal-S-farnesyl-L-cysteine O-methyltransferase, no gene assigned.
- 2-Phospho-4-(cytidine 5'-diphospho)-2-C-methyl-D-erythritol ⇌ 2-C-Methyl-D-erythritol 2,4-cyclodiphosphate; + CMP;. 2-phospho-4-(cytidine 5'-diphospho)-2-C-methyl-D-erythritol CMP-lyase (cyclizing), no gene assigned.
- (2E,6E)-Farnesol; + CTP; ⇌ trans,trans-Farnesyl phosphate; + CDP;. CTP:2-trans,6-trans-farnesol O-phosphotransferase, no gene assigned.